Glycerolipid metabolism in an organism or community that the file does not name
Subsystem of iCEL1314 (WalhoutLab/eFPA), a genome-scale metabolic model of an organism or community that the file does not name. It holds 21 reactions and 38 genes.

reaction | equation | compartment | EC | gene rule | PMID
RC02577 | Nicotinamide adenine dinucleotide phosphate + Propylene glycol <-> H+ + Nicotinamide adenine dinucleotide phosphate - reduced + D-Lactaldehyde | cytosol | 1.1.1.21 | Y39G8B.1 | -
RC01752 | H2O + Nicotinamide adenine dinucleotide + D-Glyceraldehyde <-> 2 H+ + Nicotinamide adenine dinucleotide - reduced + (R)-Glycerate | cytosol | 1.2.1.3 | (alh-2 or alh-4) or (alh-11 or alh-12) | -
RC01036 | H+ + Nicotinamide adenine dinucleotide - reduced + D-Glyceraldehyde <-> Nicotinamide adenine dinucleotide + Glycerol | cytosol | 1.1.1.21 | Y39G8B.1 | -
RC01041 | H+ + Nicotinamide adenine dinucleotide phosphate - reduced + D-Glyceraldehyde <-> Nicotinamide adenine dinucleotide phosphate + Glycerol | cytosol | 1.1.1.21 | Y39G8B.1 or C56G3.2 | -
RC00847 | ATP + Glycerol -> ADP + H+ + Glycerol 3-phosphate | cytosol | 2.7.1.30 | R11F4.1 | -
RC00851 | Glycerol 3-phosphate + R total Coenzyme A -> Coenzyme A + Lysophosphatidic acid (phospholipids) | cytosol | 2.3.1.15 | acl-6 or (acl-4 or acl-5) | -
RC02241 | Lysophosphatidic acid (phospholipids) + R total 2 coenzyme A -> Coenzyme A + Phosphatidic acid (phospholipids) | cytosol | 2.3.1.51 | ((acl-8 or acl-9 or bus-18) or (acl-1 or acl-2) or (mboa-3 or mboa-4)) or acl-11 | -
RC02239 | H2O + Phosphatidic acid (phospholipids) -> Phosphate + diacylglycerol (phospholipids) | cytosol | 3.1.3.4 | (F13E6.5 or F53C3.13 or T28D9.3) or lpin-1 | -
RC02240 | ATP + diacylglycerol (phospholipids) -> ADP + H+ + Phosphatidic acid (phospholipids) | cytosol | 2.7.1.107 | dgk-1 or dgk-2 or dgk-3 or dgk-4 or dgk-5 | -
RCC0079 | Glycerol 3-phosphate + R total 4 coenzyme A -> Coenzyme A + Lysophosphatidic acid (TAG) | cytosol | 2.3.1.15 | acl-6 or (acl-4 or acl-5) | -
RCC0080 | R total 5 coenzyme A + Lysophosphatidic acid (TAG) -> Coenzyme A + Phosphatidic acid (TAG) | cytosol | 2.3.1.51 | ((acl-8 or acl-9 or bus-18) or (acl-1 or acl-2) or (mboa-3 or mboa-4)) or acl-11 | -
RCC0081 | H2O + Phosphatidic acid (TAG) -> Phosphate + diacylglycerol (TAG) | cytosol | 3.1.3.4 | (F13E6.5 or F53C3.13 or T28D9.3) or lpin-1 | -
RC02251 | R total 3 Coenzyme A + diacylglycerol (TAG) -> Coenzyme A + triacylglycerol | cytosol | 2.3.1.20 | mboa-2 | -
RC02250 | H2O + triacylglycerol -> H+ + diacylglycerol (TAG) + R total 3 position | cytosol | 3.1.1.3, 3.1.1.79 | atgl-1 or hosl-1 | -
RCC0082 | ATP + diacylglycerol (TAG) -> ADP + H+ + Phosphatidic acid (TAG) | cytosol | 2.7.1.107 | dgk-1 or dgk-2 or dgk-3 or dgk-4 or dgk-5 | -
RC02687 | H2O + diacylglycerol (TAG) -> H+ + monoacylglycerol 2 + R total 5 position | cytosol | 3.1.1.3, 3.1.1.79 | atgl-1 or hosl-1 | -
RC01351 | H2O + monoacylglycerol 2 <-> H+ + Glycerol + R total 4 position | cytosol | 3.1.1.23 | abhd-12 | -
RC03755 | monoacylglycerol 2 + R total 5 coenzyme A -> Coenzyme A + diacylglycerol (TAG) | cytosol | 2.3.1.22 | ((K07B1.4 or Y53G8B.2) or dgtr-1) or dgat-2 | -
RC02757 | ATP + monoacylglycerol 2 -> ADP + H+ + Lysophosphatidic acid (TAG) | cytosol | 2.7.1.94 | F52C9.3 | -
SNK0014 | triacylglycerol -> | cytosol | - | NA | -
RC01011 | ATP + Dihydroxyacetone -> ADP + H+ + Dihydroxyacetone phosphate | cytosol | 2.7.1.29 | W02H5.8 | -

Genes: Y39G8B.1, acl-6, acl-4, acl-5, acl-8, acl-9, bus-18, acl-1, acl-2, mboa-3, mboa-4, acl-11, F13E6.5, F53C3.13, T28D9.3, lpin-1, dgk-1, dgk-2, dgk-3, dgk-4, dgk-5, alh-2, alh-4, alh-11, alh-12, C56G3.2, R11F4.1, mboa-2, W02H5.8, abhd-12, K07B1.4, Y53G8B.2, dgtr-1, dgat-2, atgl-1, hosl-1, F52C9.3, NA